Path2Models BMID000000140544: Glyoxylate and dicarboxylate metabolism
Organism: Lactobacillus helveticus (strain DPC 4571)
15 reactions and 11 genes.
The model assigns no subsystems; reactions are grouped by the KEGG pathway of their KEGG reaction, so a group may be only a fragment of its pathway. Arrows are two-way because the pipeline did not curate directions.

- CoA + acetoacetyl-CoA(4-) ⇌ 2 acetyl-CoA(4-) in the intracellular. Acetyl-CoA:acetyl-CoA C-acetyltransferase (EC 2.3.1.16, 2.3.1.9), encoded by lhv_0661. KEGG R00238.
- H2O + acetyl-CoA(4-) + oxaloacetate ⇌ H(+) + CoA + citrate in the intracellular. acetyl-CoA:oxaloacetate C-acetyltransferase (thioester-hydrolysing) (EC 2.3.3.1, 2.3.3.3, 4.1.3.7), encoded by lhv_0988 or lhv_0989 or lhv_0990. KEGG R00351.
- H2O + cis-aconitate(3-) ⇌ citrate in the intracellular. citrate hydro-lyase (cis-aconitate-forming) (EC 4.2.1.3, 4.2.1.4), no gene assigned. KEGG R01325.
- acetyl-CoA(4-) + glyoxylate ⇌ (S)-malyl-CoA in the intracellular. (3S)-3-carboxy-3-hydroxypropanoyl-CoA glyoxylate-lyase (acetyl-CoA-forming) (EC 4.1.3.24), encoded by MetaCyc_GJEN_912_MONOMER. KEGG R00473.
- CoA + ATP + (S)-malate ⇌ (S)-malyl-CoA + ADP + phosphate in the intracellular. (S)-Malate:CoA ligase (ADP-forming) (EC 6.2.1.9), no gene assigned. KEGG R01256.
- H(+) + L-glutamine zwitterion + ADP + phosphate ⇌ NH4(+) + ATP + L-glutamate in the intracellular. L-Glutamate:ammonia ligase (ADP-forming) (EC 6.3.1.2), encoded by lhv_1558 or MetaCyc_GJEN_1383_MONOMER. KEGG R00253.
- glycine + (6S)-5,6,7,8-tetrahydrofolate + NAD(+) ⇌ NADH(2-) + CO(2) + NH4(+) + (6R)-5,10-methylenetetrahydrofolate in the intracellular. glycine synthase (EC 1.4.4.2, 1.8.1.4, 2.1.2.10), encoded by MetaCyc_GJEN_1722_MONOMER. KEGG R01221.
- formate + NAD(+) ⇌ NADH(2-) + CO(2) in the intracellular. Formate:NAD+ oxidoreductase (EC 1.2.1.2), no gene assigned. KEGG R00519.
- H(+) + NADH(2-) + oxaloacetate ⇌ NAD(+) + (S)-malate in the intracellular. (S)-malate:NAD+ oxidoreductase (EC 1.1.1.299, 1.1.1.37, 1.1.1.38), encoded by MetaCyc_GJEN_901_MONOMER. KEGG R00342.
- (6R)-5,10-methylenetetrahydrofolate + H2O + glycine ⇌ L-serine + (6S)-5,6,7,8-tetrahydrofolate in the intracellular. 5,10-Methylenetetrahydrofolate:glycine hydroxymethyltransferase (EC 2.1.2.1), no gene assigned. KEGG R00945.
- L-serine + glyoxylate ⇌ glycine + 3-hydroxypyruvate in the intracellular. L-Serine:glyoxylate aminotransferase (EC 2.6.1.45), no gene assigned. KEGG R00588.
- H(+) + 3-hydroxypyruvate + NADPH ⇌ D-glycerate + NADP(+) in the intracellular. D-Glycerate:NADP+ 2-oxidoreductase (EC 1.1.1.79, 1.1.1.81, 1.1.1.92), no gene assigned. KEGG R01392.
- H(+) + 3-phospho-D-glycerate + ADP ⇌ D-glycerate + ATP in the intracellular. ATP:(R)-glycerate 3-phosphotransferase (EC 2.7.1.31), encoded by lhv_0764 or MetaCyc_GJEN_714_MONOMER. KEGG R01514.
- H2O + 10-formyltetrahydrofolate(2-) ⇌ H(+) + formate + (6S)-5,6,7,8-tetrahydrofolate in the intracellular. 10-Formyltetrahydrofolate amidohydrolase (EC 3.5.1.10), no gene assigned. KEGG R00944.
- H2O + crotonoyl-CoA(4-) ⇌ (R)-3-hydroxybutanoyl-CoA(4-) in the intracellular. (3R)-3-Hydroxybutanoyl-CoA hydro-lyase (EC 1.1.1.36, 4.2.1.55), no gene assigned. KEGG R03027.